One subsystem of I3M07 (sirno/misosoup), a genome-scale metabolic model of an organism or community that the file does not name: 13 reactions and 18 genes.
The model file names no subsystems; reactions are grouped by the subsystem or pathway that their identifiers have in BiGG, VMH, KEGG or MetaCyc, so a group may be only a fragment of its pathway.

1. Aspartate kinase, EC 2.7.2.4
   L-Aspartate + ATP <=> 4-Phospho-L-aspartate + ADP  (cytosol)
   Genes: SEED_fig_6666666_304750_peg_1009 or SEED_fig_6666666_304750_peg_1946 or SEED_fig_6666666_304750_peg_3466 or SEED_fig_6666666_304750_peg_571 or SEED_fig_6666666_304750_peg_847

2. Aspartate-semialdehyde dehydrogenase, EC 1.2.1.11
   L-Aspartate 4-semialdehyde + NADP+ + Phosphate <=> 4-Phospho-L-aspartate + H+ + NADPH  (cytosol)
   Genes: SEED_fig_6666666_304750_peg_1794 or SEED_fig_6666666_304750_peg_1840

3. L-allo-threonine dehydrogenase, EC 1.1.1.381
   L-Allo-threonine + NADP+ <=> L-2-Amino-3-oxobutanoate + H+ + NADPH  (cytosol)
   Genes: SEED_fig_6666666_304750_peg_214 or SEED_fig_6666666_304750_peg_496

4. Homoserine dehydrogenase (NADPH), EC 1.1.1.3
   L-Homoserine + NADP+ <=> L-Aspartate 4-semialdehyde + H+ + NADPH  (cytosol)
   Genes: SEED_fig_6666666_304750_peg_1009 or SEED_fig_6666666_304750_peg_1946

5. Dihydrodipicolinate synthase
   L-Aspartate 4-semialdehyde + Pyruvate => 2,3-Dihydrodipicolinate + H+ + 2 H2O  (cytosol)
   Genes: SEED_fig_6666666_304750_peg_3741

6. Dihydrodipicolinate reductase (NADPH), EC 1.3.1.26
   2,3-Dihydrodipicolinate + H+ + NADPH => NADP+ + 2,3,4,5-Tetrahydrodipicolinate  (cytosol)
   Genes: SEED_fig_6666666_304750_peg_987

7. Tetrahydrodipicolinate succinylase, EC 2.3.1.117
   H2O + Succinyl-CoA + 2,3,4,5-Tetrahydrodipicolinate => CoA + N-Succinyl-2-L-amino-6-oxoheptanedioate  (cytosol)
   Genes: SEED_fig_6666666_304750_peg_3331

8. Succinyldiaminopimelate transaminase, EC 2.6.1.17
   2-Oxoglutarate + N-Succinyl-LL-2,6-diaminoheptanedioate <=> L-Glutamate + N-Succinyl-2-L-amino-6-oxoheptanedioate  (cytosol)
   Genes: SEED_fig_6666666_304750_peg_1917

9. Homoserine kinase, EC 2.7.1.39
   ATP + L-Homoserine => ADP + H+ + O-Phospho-L-homoserine  (cytosol)
   Genes: SEED_fig_6666666_304750_peg_1010

10. Threonine synthase, EC 4.2.3.1
   H2O + O-Phospho-L-homoserine => Phosphate + L-Threonine  (cytosol)
   Genes: SEED_fig_6666666_304750_peg_1011

11. Succinyl-diaminopimelate desuccinylase, EC 3.5.1.18
   H2O + N-Succinyl-LL-2,6-diaminoheptanedioate => LL-2,6-Diaminoheptanedioate + Succinate  (cytosol)
   Genes: SEED_fig_6666666_304750_peg_3745

12. Diaminopimelate epimerase, EC 5.1.1.7
   LL-2,6-Diaminoheptanedioate <=> Meso-2,6-Diaminoheptanedioate  (cytosol)
   Genes: SEED_fig_6666666_304750_peg_2142

13. Diaminopimelate decarboxylase, EC 4.1.1.20
   Meso-2,6-Diaminoheptanedioate + H+ => CO2 + L-Lysine  (cytosol)
   Genes: SEED_fig_6666666_304750_peg_2143

Subsystem: Threonine and Lysine Metabolism